One subsystem of Roseibacterium-elongatum (paromita98/RECONSTRUCTION-OF-GENOME-SCALE-METABOLIC-MODEL), a genome-scale metabolic model of Roseicyclus elongatus: 82 reactions and 10 genes.

reaction | equation | compartment | EC | gene rule | PMID
Butanoate:CoA ligase (AMP-forming) | ATP + CoA + Butyrate → PPi + H+ + AMP + Butyryl-CoA | cytosol | 6.2.1.3 | NZ_CP004372_1_176448_174988 | -
Palmitate:CoA ligase (AMP-forming) | ATP + CoA + Palmitate → PPi + H+ + AMP + Palmitoyl-CoA | cytosol | 6.2.1.3 | NZ_CP004372_1_176448_174988 | -
FACOAL140(ISO) | ATP + CoA + fa1 → PPi + AMP + fa1coa | cytosol | 6.2.1.3 | NZ_CP004372_1_176448_174988 | -
FACOAL150(anteiso) | ATP + CoA + fa4 → PPi + AMP + fa4coa | cytosol | 6.2.1.3 | NZ_CP004372_1_176448_174988 | -
FACOAL150(ISO) | ATP + CoA + fa3 → PPi + AMP + fa3coa | cytosol | 6.2.1.3 | NZ_CP004372_1_176448_174988 | -
FACOAL160(ISO) | ATP + CoA + fa6 → PPi + AMP + fa6coa | cytosol | 6.2.1.3 | NZ_CP004372_1_176448_174988 | -
FACOAL170(anteiso) | ATP + CoA + fa12 → PPi + AMP + fa12coa | cytosol | 6.2.1.3 | NZ_CP004372_1_176448_174988 | -
FACOAL170(ISO) | ATP + CoA + fa11 → PPi + AMP + fa11coa | cytosol | 6.2.1.3 | NZ_CP004372_1_176448_174988 | -
(3R)-3-Hydroxybutanoyl-[acyl-carrier-protein] hydro-lyase | (R)-3-Hydroxybutanoyl-[acyl-carrier protein] → H2O + But-2-enoyl-[acyl-carrier protein] | cytosol | 4.2.1.59, 4.2.1.58, 4.2.1.60, 4.2.1.61 | - | -
3-hydroxyacyl-[acyl-carrier-protein] dehydratase (n-C4:0) | (R)-3-Hydroxyacyl-[acyl-carrier protein] ⇌ H2O + But-2-enoyl-[acyl-carrier protein] | cytosol | 4.2.1.59, 4.2.1.58, 4.2.1.60, 4.2.1.61 | - | -
(3R)-3-Hydroxybutanoyl-[acyl-carrier-protein] hydro-lyase | D-3-Hydroxyhexanoyl-[acp] ⇌ H2O + (2E)-Hexenoyl-[acp] | cytosol | 2.3.1.86 | NZ_CP004372_1_564918_566282 or NZ_CP004372_1_686405_685023 | -
(3R)-3-Hydroxypalmitoyl-[acyl-carrier-protein] hydro-lyase | R-3-hydroxypalmitoyl-acyl-carrierprotein- ⇌ H2O + (2E)-Hexadecenoyl-[acp] | cytosol | 2.3.1.86 | NZ_CP004372_1_564918_566282 or NZ_CP004372_1_686405_685023 | -
(3R)-3-Hydroxybutanoyl-[acyl-carrier-protein] hydro-lyase | (R)-3-Hydroxyoctanoyl-[acyl-carrier protein] → H2O + (2E)-Octenoyl-[acp] | cytosol | 2.3.1.86 | NZ_CP004372_1_564918_566282 or NZ_CP004372_1_686405_685023 | -
(3R)-3-Hydroxypalmitoyl-[acyl-carrier-protein] hydro-lyase | HMA ⇌ H2O + (2E)-Tetradecenoyl-[acp] | cytosol | 2.3.1.86 | NZ_CP004372_1_564918_566282 or NZ_CP004372_1_686405_685023 | -
(3R)-3-Hydroxypalmitoyl-[acyl-carrier-protein]:NADP+ oxidoreductase | NADP + R-3-hydroxypalmitoyl-acyl-carrierprotein- ⇌ H+ + NADPH + 3-oxohexadecanoyl-acp | cytosol | 1.1.1.100 | NZ_CP004372_1_2314027_2314761 or NZ_CP004372_1_564918_566282 or NZ_CP004372_1_686405_685023 | -
(3R)-3-Hydroxyhexanoyl-[acyl-carrier-protein]:NADP+ oxidoreductase | NADP + D-3-Hydroxyhexanoyl-[acp] ⇌ H+ + NADPH + 3-Oxohexanoyl-[acp] | cytosol | 1.1.1.100 | NZ_CP004372_1_2314027_2314761 or NZ_CP004372_1_564918_566282 or NZ_CP004372_1_686405_685023 | -
(3R)-3-Hydroxybutanoyl-[acyl-carrier protein]:NADP+ oxidoreductase | NADP + (R)-3-Hydroxybutanoyl-[acyl-carrier protein] ⇌ H+ + NADPH + Acetoacetyl-ACP | cytosol | 1.1.1.100 | NZ_CP004372_1_2314027_2314761 or NZ_CP004372_1_564918_566282 or NZ_CP004372_1_686405_685023 | -
(3R)-3-Hydroxydodecanoyl-[acyl-carrier-protein]:NADP+ oxidoreductase | NADP + D-3-Hydroxydodecanoyl-[acp] ⇌ H+ + NADPH + 3-oxododecanoyl-acp | cytosol | 1.1.1.100 | NZ_CP004372_1_2314027_2314761 or NZ_CP004372_1_564918_566282 or NZ_CP004372_1_686405_685023 | -
(3R)-3-Hydroxyoctanoyl-[acyl-carrier-protein]:NADP+ oxidoreductase | NADP + (R)-3-Hydroxyoctanoyl-[acyl-carrier protein] ⇌ H+ + NADPH + 3-oxooctanoyl-acp | cytosol | 1.1.1.100 | NZ_CP004372_1_2314027_2314761 or NZ_CP004372_1_564918_566282 or NZ_CP004372_1_686405_685023 | -
(3R)-3-Hydroxytetradecanoyl-[acyl-carrier-protein]:NADP+ oxidoreductase | NADP + HMA ⇌ H+ + NADPH + 3-oxotetradecanoyl-acp | cytosol | 1.1.1.100 | NZ_CP004372_1_2314027_2314761 or NZ_CP004372_1_564918_566282 or NZ_CP004372_1_686405_685023 | -
Octanoyl-[acyl-carrier protein]:malonyl-[acyl-carrier-protein] C-acyltransferase (decarboxylating) | H+ + Octanoyl-ACP + Malonyl-acyl-carrierprotein- → CO2 + 3-oxodecanoyl-acp + ACP | cytosol | 2.3.1.179, 2.3.1.41 | NZ_CP004372_1_2315392_2316636 or NZ_CP004372_1_2337921_2339135 or NZ_CP004372_1_2444544_2443573 or NZ_CP004372_1_2865011_2863818 or NZ_CP004372_1_564918_566282 or NZ_CP004372_1_686405_685023 | -
(3R)-3-Hydroxydecanoyl-[acyl-carrier-protein]:NADP+ oxidoreductase | H+ + NADPH + 3-oxodecanoyl-acp → NADP + (R)-3-Hydroxydecanoyl-[acyl-carrier protein] | cytosol | 1.1.1.100 | NZ_CP004372_1_2314027_2314761 or NZ_CP004372_1_564918_566282 or NZ_CP004372_1_686405_685023 | -
(3R)-3-Hydroxybutanoyl-[acyl-carrier-protein] hydro-lyase | (R)-3-Hydroxydecanoyl-[acyl-carrier protein] ⇌ H2O + (2E)-Decenoyl-[acp] | cytosol | 2.3.1.86 | NZ_CP004372_1_564918_566282 or NZ_CP004372_1_686405_685023 | -
Tetradecanoyl-[acyl-carrier protein]:malonyl-[acyl-carrier-protein] C-acyltransferase (decarboxylating) | H+ + Myristoyl-ACP + Malonyl-acyl-carrierprotein- → CO2 + 3-oxohexadecanoyl-acp + ACP | cytosol | 2.3.1.179, 2.3.1.41 | NZ_CP004372_1_2315392_2316636 or NZ_CP004372_1_2337921_2339135 or NZ_CP004372_1_2444544_2443573 or NZ_CP004372_1_2865011_2863818 or NZ_CP004372_1_564918_566282 or NZ_CP004372_1_686405_685023 | -
dodecanoyl-[acyl-carrier-protein]:malonyl-[acyl-carrier-protein] C-acyltransferase (decarboxylating) | H+ + Dodecanoyl-ACP + Malonyl-acyl-carrierprotein- → CO2 + 3-oxotetradecanoyl-acp + ACP | cytosol | 2.3.1.179, 2.3.1.41 | NZ_CP004372_1_2315392_2316636 or NZ_CP004372_1_2337921_2339135 or NZ_CP004372_1_2444544_2443573 or NZ_CP004372_1_2865011_2863818 or NZ_CP004372_1_564918_566282 or NZ_CP004372_1_686405_685023 | -
butyryl-[acyl-carrier protein]:malonyl-[acyl-carrier-protein] C-acyltransferase (decarboxylating) | H+ + Butyryl-ACP + Malonyl-acyl-carrierprotein- → CO2 + 3-Oxohexanoyl-[acp] + ACP | cytosol | 2.3.1.179, 2.3.1.41 | NZ_CP004372_1_2315392_2316636 or NZ_CP004372_1_2337921_2339135 or NZ_CP004372_1_2444544_2443573 or NZ_CP004372_1_2865011_2863818 or NZ_CP004372_1_564918_566282 or NZ_CP004372_1_686405_685023 | -
Decanoyl-[acyl-carrier protein]:malonyl-[acyl-carrier-protein] C-acyltransferase (decarboxylating) | H+ + Decanoyl-ACP + Malonyl-acyl-carrierprotein- → CO2 + 3-oxododecanoyl-acp + ACP | cytosol | 2.3.1.179, 2.3.1.41 | NZ_CP004372_1_2315392_2316636 or NZ_CP004372_1_2337921_2339135 or NZ_CP004372_1_2444544_2443573 or NZ_CP004372_1_2865011_2863818 or NZ_CP004372_1_564918_566282 or NZ_CP004372_1_686405_685023 | -
hexanoyl-[acyl-carrier protein]:malonyl-[acyl-carrier-protein] C-acyltransferase (decarboxylating) | H+ + Hexanoyl-ACP + Malonyl-acyl-carrierprotein- → CO2 + 3-oxooctanoyl-acp + ACP | cytosol | 2.3.1.179, 2.3.1.41 | NZ_CP004372_1_2315392_2316636 or NZ_CP004372_1_2337921_2339135 or NZ_CP004372_1_2444544_2443573 or NZ_CP004372_1_2865011_2863818 or NZ_CP004372_1_564918_566282 or NZ_CP004372_1_686405_685023 | -
Dodecanoyl-[acyl-carrier-protein] hydrolase | H2O + Dodecanoyl-ACP → H+ + ACP + ddca | cytosol | 3.1.2.21 | NZ_CP004372_1_597142_594761 or NZ_CP004372_1_613768_611693 | -
acyl-coenzyme A ligase | ATP + CoA + ddca → PPi + H+ + AMP + Lauroyl-CoA | cytosol | 6.2.1.3 | NZ_CP004372_1_176448_174988 | -
(3R)-3-Hydroxypalmitoyl-[acyl-carrier protein] hydro-lyase | R-3-hydroxypalmitoyl-acyl-carrierprotein- ⇌ H2O + 2-Hexadecenoyl-[acyl-carrier protein] | cytosol | 4.2.1.59, 4.2.1.58, 4.2.1.60, 4.2.1.61 | - | -
3-oxoacyl-[acyl-carrier-protein] synthase (n-C12:1) | H+ + Malonyl-acyl-carrierprotein- + cis-dec-3-enoyl-[acyl-carrier protein] → CO2 + ACP + 3-oxo-cis-dodec-5-enoyl-[acyl-carrier protein] | cytosol | 2.3.1.179, 2.3.1.41 | NZ_CP004372_1_2315392_2316636 or NZ_CP004372_1_2337921_2339135 or NZ_CP004372_1_2865011_2863818 | -
3-oxoacyl-[acyl-carrier-protein] reductase (n-C12:1) | H+ + NADPH + 3-oxo-cis-dodec-5-enoyl-[acyl-carrier protein] ⇌ NADP + (R)-3-hydroxy-cis-dodec-5-enoyl-[acyl-carrier protein] | cytosol | 1.1.1.100 | NZ_CP004372_1_2314027_2314761 | -
3-hydroxyacyl-[acyl-carrier-protein] dehydratase (n-C12:1) | (R)-3-hydroxy-cis-dodec-5-enoyl-[acyl-carrier protein] → H2O + trans-3-cis-5-dodecenoyl-[acyl-carrier protein] | cytosol | 4.2.1.59, 4.2.1.58, 4.2.1.60, 4.2.1.61 | - | -
3-oxoacyl-[acyl-carrier-protein] synthase (n-C14:1) | H+ + Malonyl-acyl-carrierprotein- + cis-dodec-5-enoyl-[acyl-carrier protein] → CO2 + ACP + 3-oxo-cis-myristol-7-eoyl-[acyl-carrier protein] | cytosol | 2.3.1.179, 2.3.1.41 | NZ_CP004372_1_2315392_2316636 or NZ_CP004372_1_2337921_2339135 or NZ_CP004372_1_2865011_2863818 | -
3-oxoacyl-[acyl-carrier-protein] reductase (n-C14:1) | H+ + NADPH + 3-oxo-cis-myristol-7-eoyl-[acyl-carrier protein] ⇌ NADP + (R)-3-hydroxy-cis-myristol-7-eoyl-[acyl-carrier protein] | cytosol | 1.1.1.100 | NZ_CP004372_1_2314027_2314761 | -
3-hydroxyacyl-[acyl-carrier-protein] dehydratase (n-C14:1) | (R)-3-hydroxy-cis-myristol-7-eoyl-[acyl-carrier protein] → H2O + trans-3-cis-7-myristoleoyl-[acyl-carrier protein] | cytosol | 4.2.1.59, 4.2.1.58, 4.2.1.60, 4.2.1.61 | - | -
3-oxoacyl-[acyl-carrier-protein] synthase (n-C16:1) | H+ + Malonyl-acyl-carrierprotein- + Tetradecenoyl-ACP → CO2 + ACP + 3-oxo-cis-palm-9-eoyl-[acyl-carrier protein] | cytosol | 2.3.1.179, 2.3.1.41 | NZ_CP004372_1_2315392_2316636 or NZ_CP004372_1_2337921_2339135 or NZ_CP004372_1_2865011_2863818 | -
3-oxoacyl-[acyl-carrier-protein] reductase (n-C16:1) | H+ + NADPH + 3-oxo-cis-palm-9-eoyl-[acyl-carrier protein] ⇌ NADP + (R)-3-hydroxy-cis-palm-9-eoyl-[acyl-carrier protein] | cytosol | 1.1.1.100 | NZ_CP004372_1_2314027_2314761 | -
3-hydroxyacyl-[acyl-carrier-protein] dehydratase (n-C16:1) | (R)-3-hydroxy-cis-palm-9-eoyl-[acyl-carrier protein] → H2O + trans-3-cis-9-palmitoleoyl-[acyl-carrier protein] | cytosol | 4.2.1.59, 4.2.1.58, 4.2.1.60, 4.2.1.61 | - | -
3-oxoacyl-[acyl-carrier-protein] synthase (n-C18:0) | H+ + Malonyl-acyl-carrierprotein- + Palmitoyl-ACP → CO2 + ACP + 3-Oxooctadecanoyl-[acyl-carrier protein] | cytosol | 2.3.1.179, 2.3.1.41 | NZ_CP004372_1_2315392_2316636 or NZ_CP004372_1_2337921_2339135 or NZ_CP004372_1_2865011_2863818 | -
3-oxoacyl-[acyl-carrier-protein] reductase (n-C18:0) | H+ + NADPH + 3-Oxooctadecanoyl-[acyl-carrier protein] ⇌ NADP + R-3-Hydroxyoctadecanoyl-acyl-carrierprotein- | cytosol | 1.1.1.100 | NZ_CP004372_1_2314027_2314761 | -
3-hydroxyacyl-[acyl-carrier-protein] dehydratase (n-C18:0) | R-3-Hydroxyoctadecanoyl-acyl-carrierprotein- → H2O + trans-octadec-2-enoyl-[acyl-carrier protein] | cytosol | 4.2.1.59, 4.2.1.58, 4.2.1.60, 4.2.1.61 | - | -
3-oxoacyl-[acyl-carrier-protein] synthase (n-C18:1) | H+ + Malonyl-acyl-carrierprotein- + Hexadecenoyl-ACP → CO2 + ACP + 3-oxo-cis-vacc-11-enoyl-[acyl-carrier protein] | cytosol | 2.3.1.179, 2.3.1.41 | NZ_CP004372_1_2315392_2316636 or NZ_CP004372_1_2337921_2339135 or NZ_CP004372_1_2865011_2863818 | -
3-oxoacyl-[acyl-carrier-protein] reductase (n-C18:1) | H+ + NADPH + 3-oxo-cis-vacc-11-enoyl-[acyl-carrier protein] ⇌ NADP + (R)-3-hydroxy-cis-vacc-11-enoyl-[acyl-carrier protein] | cytosol | 1.1.1.100 | NZ_CP004372_1_2314027_2314761 | -
3-hydroxyacyl-[acyl-carrier-protein] dehydratase (n-C18:1) | (R)-3-hydroxy-cis-vacc-11-enoyl-[acyl-carrier protein] → H2O + trans-3-cis-11-vacceoyl-[acyl-carrier protein] | cytosol | 4.2.1.59, 4.2.1.58, 4.2.1.60, 4.2.1.61 | - | -
fatty-acyl-ACP hydrolase | H2O + Decanoyl-ACP → H+ + ACP + Decanoate | cytosol | 3.1.2.14 | - | -
fatty-acid--CoA ligase (decanoate), peroxisomal | ATP + CoA + Decanoate → PPi + H+ + AMP + Decanoyl-CoA | cytosol | 6.2.1.3 | NZ_CP004372_1_176448_174988 | -
fatty-acyl-ACP hydrolase | H2O + Myristoyl-ACP → H+ + ACP + Myristic acid | cytosol | 3.1.2.14 | - | -
acyl-coenzyme A ligase | ATP + CoA + Myristic acid → PPi + H+ + AMP + Myristoyl-CoA | cytosol | 6.2.1.3 | NZ_CP004372_1_176448_174988 | -
fatty-acyl-ACP hydrolase | H2O + Octanoyl-ACP → H+ + ACP + octanoate | cytosol | 3.1.2.14 | - | -
octanoyl-CoA ligase | ATP + CoA + octanoate → PPi + H+ + AMP + Octanoyl-CoA | cytosol | 6.2.1.3 | NZ_CP004372_1_176448_174988 | -
fatty-acid-CoA ligase (decanoate transport via vectoral Co-A coupling) | ATP [cytosol] + CoA [cytosol] + H+ [extracellular space] + Decanoate [extracellular space] → PPi [cytosol] + 2 H+ [cytosol] + AMP [cytosol] + Decanoyl-CoA [cytosol] | several | 6.2.1.3 | NZ_CP004372_1_176448_174988 | -
fatty-acid-CoA ligase (dodecanoate transport via vectoral Co-A coupling) | ATP [cytosol] + CoA [cytosol] + H+ [extracellular space] + ddca [extracellular space] → PPi [cytosol] + 2 H+ [cytosol] + AMP [cytosol] + Lauroyl-CoA [cytosol] | several | 6.2.1.3 | NZ_CP004372_1_176448_174988 | -
fatty-acid-CoA ligase (tetradecanoate transport via vectoral Co-A coupling) | ATP [cytosol] + CoA [cytosol] + H+ [extracellular space] + Myristic acid [extracellular space] → PPi [cytosol] + 2 H+ [cytosol] + AMP [cytosol] + Myristoyl-CoA [cytosol] | several | 6.2.1.3 | NZ_CP004372_1_176448_174988 | -
fatty-acid-CoA ligase (tetradecenoate transport via vectoral Co-A coupling) | ATP [cytosol] + CoA [cytosol] + H+ [extracellular space] + tetradecenoate [extracellular space] → PPi [cytosol] + H+ [cytosol] + AMP [cytosol] + Tetradecenoyl-CoA [cytosol] | several | 6.2.1.3 | NZ_CP004372_1_176448_174988 | -
fatty-acid-CoA ligase (hexadecanoate transport via vectoral Co-A coupling) | ATP [cytosol] + CoA [cytosol] + H+ [extracellular space] + Palmitate [extracellular space] → PPi [cytosol] + 2 H+ [cytosol] + AMP [cytosol] + Palmitoyl-CoA [cytosol] | several | 6.2.1.3 | NZ_CP004372_1_176448_174988 | -
fatty-acid-CoA ligase (hexadecenoate transport via vectoral Co-A coupling) | ATP [cytosol] + CoA [cytosol] + H+ [extracellular space] + hexadecenoate [extracellular space] → PPi [cytosol] + H+ [cytosol] + AMP [cytosol] + Hexadecenoyl-CoA [cytosol] | several | 6.2.1.3 | NZ_CP004372_1_176448_174988 | -
fatty-acid-CoA ligase (octadecanoate transport via vectoral Co-A coupling) | ATP [cytosol] + CoA [cytosol] + H+ [extracellular space] + ocdca [extracellular space] → PPi [cytosol] + 2 H+ [cytosol] + AMP [cytosol] + strcoa [cytosol] | several | 6.2.1.3 | NZ_CP004372_1_176448_174988 | -
fatty-acid-CoA ligase (octadecenoate transport via vectoral Co-A coupling) | ATP [cytosol] + CoA [cytosol] + H+ [extracellular space] + octadecenoate [extracellular space] → PPi [cytosol] + H+ [cytosol] + AMP [cytosol] + Octadecenoyl-CoA [cytosol] | several | 6.2.1.3 | NZ_CP004372_1_176448_174988 | -
fatty-acid-CoA ligase (hexanoate transport via vectoral Co-A coupling) | ATP [cytosol] + CoA [cytosol] + H+ [extracellular space] + Hexanoate [extracellular space] → PPi [cytosol] + 2 H+ [cytosol] + AMP [cytosol] + Hexanoyl-CoA [cytosol] | several | 6.2.1.3 | NZ_CP004372_1_176448_174988 | -
fatty-acid-CoA ligase (octanoate transport via vectoral Co-A coupling) | ATP [cytosol] + CoA [cytosol] + H+ [extracellular space] + octanoate [extracellular space] → PPi [cytosol] + 2 H+ [cytosol] + AMP [cytosol] + Octanoyl-CoA [cytosol] | several | 6.2.1.3 | NZ_CP004372_1_176448_174988 | -
fatty-acid--CoA ligase (octadecynoate) | ATP + CoA + octadecynoate → PPi + AMP + Octadecynoyl-CoA | cytosol | 6.2.1.3 | NZ_CP004372_1_176448_174988 | -
fatty-acyl-ACP hydrolase | H2O + Octadecanoyl-ACP → H+ + ACP + ocdca | cytosol | 3.1.2.14 | - | -
acyl-coenzyme A ligase | ATP + CoA + ocdca → PPi + H+ + AMP + strcoa | cytosol | 6.2.1.3 | NZ_CP004372_1_176448_174988 | -
fatty-acid--CoA ligase (Iso-C16:1) | ATP + CoA + Fatty acid (Iso-C16:1) ⇌ PPi + H+ + AMP + Iso-C16:1 CoA | cytosol | 6.2.1.3 | NZ_CP004372_1_176448_174988 | -
fatty-acid--CoA ligase (anteiso-C17:1) | ATP + CoA + Fatty acid (Anteiso-C17:1) ⇌ PPi + H+ + AMP + Anteiso-C17:1 CoA | cytosol | 6.2.1.3 | NZ_CP004372_1_176448_174988 | -
fatty-acid--CoA ligase (Iso-C17:1) | ATP + CoA + Fatty acid (Iso-C17:1) ⇌ PPi + H+ + AMP + Iso-C17:1 CoA | cytosol | 6.2.1.3 | NZ_CP004372_1_176448_174988 | -
fatty-acid--CoA ligase (Iso-C14:0) | ATP + CoA + fa1 → PPi + AMP + Iso-C14:0 CoA | cytosol | 6.2.1.3 | NZ_CP004372_1_176448_174988 | -
fatty-acid--CoA ligase (anteiso-C15:0) | ATP + CoA + fa4 → PPi + AMP + Anteiso-C15:0 CoA | cytosol | 6.2.1.3 | NZ_CP004372_1_176448_174988 | -
fatty-acid--CoA ligase (Iso-C15:0) | ATP + CoA + fa3 → PPi + AMP + Iso-C15:0 CoA | cytosol | 6.2.1.3 | NZ_CP004372_1_176448_174988 | -
fatty-acid--CoA ligase (Iso-C16:0) | ATP + CoA + fa6 → PPi + AMP + Iso-C16:0 CoA | cytosol | 6.2.1.3 | NZ_CP004372_1_176448_174988 | -
fatty-acid--CoA ligase (Iso-C17:0) | ATP + CoA + fa11 → PPi + AMP + Iso-C17:0 CoA | cytosol | 6.2.1.3 | NZ_CP004372_1_176448_174988 | -
acyl coa transferase (c18:1(c9)) | ATP + CoA + Oleate → PPi + H+ + AMP + cis-octadec-9-enoyl-coa | cytosol | 6.2.1.3 | NZ_CP004372_1_176448_174988 | -
b-ketoacyl synthetase (Iso-C14:0) | 12 H+ + 8 NADPH + 4 Malonyl-acyl-carrierprotein- + Iso-C6:0 ACP → 4 H2O + 4 CO2 + 8 NADP + 4 ACP + Iso-C14:0 ACP | cytosol | 2.3.1.179, 2.3.1.41 | NZ_CP004372_1_2315392_2316636 or NZ_CP004372_1_2337921_2339135 or NZ_CP004372_1_2865011_2863818 | -
b-ketoacyl synthetase (Iso-C15:0) | 12 H+ + 8 NADPH + 4 Malonyl-acyl-carrierprotein- + Iso-C7:0 ACP → 4 H2O + 4 CO2 + 8 NADP + 4 ACP + iso-C15:0 ACP | cytosol | 2.3.1.179, 2.3.1.41 | NZ_CP004372_1_2315392_2316636 or NZ_CP004372_1_2337921_2339135 or NZ_CP004372_1_2865011_2863818 | -
b-ketoacyl synthetase (C15:0) | 15 H+ + 10 NADPH + 5 Malonyl-acyl-carrierprotein- + Fatty Acid (n-C5:0 ACP) → 5 H2O + 5 CO2 + 10 NADP + 5 ACP + pentadecanoyl-ACP (n-C15:0ACP) | cytosol | 2.3.1.179, 2.3.1.41 | NZ_CP004372_1_2315392_2316636 or NZ_CP004372_1_2337921_2339135 or NZ_CP004372_1_2865011_2863818 | -
b-ketoacyl synthetase (Iso-C16:0) | 15 H+ + 10 NADPH + 5 Malonyl-acyl-carrierprotein- + Iso-C6:0 ACP → 5 H2O + 5 CO2 + 10 NADP + 5 ACP + Iso-C16:0 ACP | cytosol | 2.3.1.179, 2.3.1.41 | NZ_CP004372_1_2315392_2316636 or NZ_CP004372_1_2337921_2339135 or NZ_CP004372_1_2865011_2863818 | -
b-ketoacyl synthetase (C17:0) | 18 H+ + 12 NADPH + 6 Malonyl-acyl-carrierprotein- + Fatty Acid (n-C5:0 ACP) → 6 H2O + 6 CO2 + 12 NADP + 6 ACP + heptadecanoyl-ACP (n-C17:0ACP) | cytosol | 2.3.1.179, 2.3.1.41 | NZ_CP004372_1_2315392_2316636 or NZ_CP004372_1_2337921_2339135 or NZ_CP004372_1_2865011_2863818 | -
MALONYL-ACPDECARBOX-RXN | H+ + Malonyl-acyl-carrierprotein- → CO2 + Acetyl-ACP | cytosol | 2.3.1.179, 2.3.1.41 | NZ_CP004372_1_2315392_2316636 or NZ_CP004372_1_2337921_2339135 or NZ_CP004372_1_2865011_2863818 | -
Acyl-[acyl-carrier-protein]:malonyl-[acyl-carrier-protein] C-acyltransferase (decarboxylating) | H+ + Malonyl-acyl-carrierprotein- + Acetyl-ACP → CO2 + Acetoacetyl-ACP + ACP | cytosol | 2.3.1.179, 2.3.1.41 | NZ_CP004372_1_2315392_2316636 or NZ_CP004372_1_2337921_2339135 or NZ_CP004372_1_2444544_2443573 or NZ_CP004372_1_2865011_2863818 or NZ_CP004372_1_564918_566282 or NZ_CP004372_1_686405_685023 | -
RXN-9548 | H2O + Stearoyl-[acyl-carrier protein] → H+ + ACP + ocdca | cytosol | 3.1.2.14 | - | -

Subsystem: stearate biosynthesis IV